Phenylalanine metabolism in Lactobacillus reuteri I49
Subsystem of AGORA2 Lactobacillus reuteri I49, a genome-scale metabolic model of Lactobacillus reuteri I49, version 2.01. It holds 7 reactions.
Reactions are grouped by the subsystem they have in other AGORA2 strains.

reaction | equation | compartment | EC | gene rule | PMID
DDPA: 3-deoxy-D-arabino-heptulosonate 7-phosphate synthetase | D-Erythrose 4-phosphate + H2O + Phosphoenolpyruvate → 2-Dehydro-3-deoxy-D-arabino-heptonate 7-phosphate + phosphate | cytoplasm | 4.1.2.15 | - | -
DHQS: 3-dehydroquinate synthase | 2-Dehydro-3-deoxy-D-arabino-heptonate 7-phosphate → 3-Dehydroquinate + phosphate | cytoplasm | 4.2.3.4 | - | -
DHQTi: 3-dehydroquinate dehydratase, irreversible | 3-Dehydroquinate → 3-Dehydroshikimate + H2O | cytoplasm | 4.2.1.10 | - | -
SHK3Dr: shikimate dehydrogenase | 3-Dehydroshikimate + H+ + NADPH ⇌ NADP+ + Shikimate | cytoplasm | 1.1.1.25 | - | -
SHKK: shikimate kinase | ATP + Shikimate → ADP + H+ + Shikimate 5-phosphate | cytoplasm | 2.7.1.71 | - | -
PSCVT: 3-phosphoshikimate 1-carboxyvinyltransferase | Phosphoenolpyruvate + Shikimate 5-phosphate ⇌ 5-O-(1-Carboxyvinyl)-3-phosphoshikimate + phosphate | cytoplasm | 2.5.1.19 | - | -
CHORS: chorismate synthase | 5-O-(1-Carboxyvinyl)-3-phosphoshikimate → chorismate + phosphate | cytoplasm | 4.2.3.5 | - | -